Fatty acid elongation in an organism or community that the file does not name
Subsystem of FNEB7-bin-3_model_KBase_model (celawson87/reverseEcology), a genome-scale metabolic model of an organism or community that the file does not name. It holds 19 reactions and 13 genes.
The model file names no subsystems; reactions are grouped by the subsystem or pathway that their identifiers have in BiGG, VMH, KEGG or MetaCyc, so a group may be only a fragment of its pathway.

- NAD + (S)-3-Hydroxyhexadecanoyl-CoA <=> NADH + H+ + 3-Oxopalmitoyl-CoA in the cytosol_0. (S)-3-Hydroxyhexadecanoyl-CoA:NAD+ oxidoreductase (EC 1.1.1.211, 1.1.1.35), encoded by ((FNEB7-bin-3.genome.CDS.6409)) or ((FNEB7-bin-3.genome.CDS.6409)).
- Acetyl-CoA + Myristoyl-CoA <=> CoA + 3-Oxopalmitoyl-CoA in the cytosol_0. myristoyl-CoA:acetylCoA C-myristoyltransferase (EC 2.3.1.155, 2.3.1.16), encoded by FNEB7-bin-3.genome.CDS.4397 or FNEB7-bin-3.genome.CDS.4075 or FNEB7-bin-3.genome.CDS.5281 or FNEB7-bin-3.genome.CDS.5270 or FNEB7-bin-3.genome.CDS.6410.
- Acetyl-CoA + Hexanoyl-CoA <=> CoA + 3-Oxooctanoyl-CoA in the cytosol_0. Hexanoyl-CoA:acetyl-CoA C-acyltransferase (EC 2.3.1.16), encoded by FNEB7-bin-3.genome.CDS.6410 or FNEB7-bin-3.genome.CDS.5270 or FNEB7-bin-3.genome.CDS.5281 or FNEB7-bin-3.genome.CDS.4075 or FNEB7-bin-3.genome.CDS.4397.
- NAD + (S)-Hydroxyoctanoyl-CoA <=> NADH + H+ + 3-Oxooctanoyl-CoA in the cytosol_0. (S)-Hydroxyoctanoyl-CoA:NAD+ oxidoreductase (EC 1.1.1.211, 1.1.1.35), encoded by ((FNEB7-bin-3.genome.CDS.6409)) or ((FNEB7-bin-3.genome.CDS.6409)).
- (S)-Hydroxydecanoyl-CoA <=> H2O + (2E)-Decenoyl-CoA in the cytosol_0. (S)-Hydroxydecanoyl-CoA hydro-lyase (EC 4.2.1.17, 4.2.1.74), encoded by FNEB7-bin-3.genome.CDS.5864 or FNEB7-bin-3.genome.CDS.6689 or FNEB7-bin-3.genome.CDS.7332 or FNEB7-bin-3.genome.CDS.4264 or FNEB7-bin-3.genome.CDS.5149.
- (S)-3-Hydroxydodecanoyl-CoA <=> H2O + (2E)-Dodecenoyl-CoA in the cytosol_0. (S)-3-Hydroxydodecanoyl-CoA hydro-lyase (EC 4.2.1.17, 4.2.1.74), encoded by FNEB7-bin-3.genome.CDS.7332 or FNEB7-bin-3.genome.CDS.5149 or FNEB7-bin-3.genome.CDS.4264 or FNEB7-bin-3.genome.CDS.5864 or FNEB7-bin-3.genome.CDS.6689.
- NAD + (S)-3-Hydroxytetradecanoyl-CoA <=> NADH + H+ + 3-Oxotetradecanoyl-CoA in the cytosol_0. (S)-3-Hydroxytetradecanoyl-CoA:NAD+ oxidoreductase (EC 1.1.1.211, 1.1.1.35), encoded by ((FNEB7-bin-3.genome.CDS.6409)) or ((FNEB7-bin-3.genome.CDS.6409)).
- Acetyl-CoA + Lauroyl-CoA <=> CoA + 3-Oxotetradecanoyl-CoA in the cytosol_0. Lauroyl-CoA:acetyl-CoA C-acyltransferase (EC 2.3.1.16), encoded by FNEB7-bin-3.genome.CDS.5270 or FNEB7-bin-3.genome.CDS.6410 or FNEB7-bin-3.genome.CDS.4397 or FNEB7-bin-3.genome.CDS.5281 or FNEB7-bin-3.genome.CDS.4075.
- (S)-3-Hydroxyhexadecanoyl-CoA <=> H2O + (2E)-Hexadecenoyl-CoA in the cytosol_0. (S)-3-Hydroxyhexadecanoyl-CoA hydro-lyase (EC 4.2.1.17, 4.2.1.74), encoded by FNEB7-bin-3.genome.CDS.7332 or FNEB7-bin-3.genome.CDS.5149 or FNEB7-bin-3.genome.CDS.4264 or FNEB7-bin-3.genome.CDS.5864 or FNEB7-bin-3.genome.CDS.6689.
- NAD + (S)-Hydroxydecanoyl-CoA <=> NADH + H+ + 3-Oxodecanoyl-CoA in the cytosol_0. (S)-Hydroxydecanoyl-CoA:NAD+ oxidoreductase (EC 1.1.1.211, 1.1.1.35), encoded by ((FNEB7-bin-3.genome.CDS.6409)) or ((FNEB7-bin-3.genome.CDS.6409)).
- Acetyl-CoA + Octanoyl-CoA <=> CoA + 3-Oxodecanoyl-CoA in the cytosol_0. Octanoyl-CoA:acetyl-CoA C-acyltransferase (EC 2.3.1.16), encoded by FNEB7-bin-3.genome.CDS.5270 or FNEB7-bin-3.genome.CDS.6410 or FNEB7-bin-3.genome.CDS.4397 or FNEB7-bin-3.genome.CDS.4075 or FNEB7-bin-3.genome.CDS.5281.
- (S)-Hydroxyoctanoyl-CoA <=> H2O + (2E)-Octenoyl-CoA in the cytosol_0. (S)-Hydroxyoctanoyl-CoA hydro-lyase (EC 4.2.1.17, 4.2.1.74), encoded by FNEB7-bin-3.genome.CDS.5864 or FNEB7-bin-3.genome.CDS.6689 or FNEB7-bin-3.genome.CDS.7332 or FNEB7-bin-3.genome.CDS.4264 or FNEB7-bin-3.genome.CDS.5149.
- Acetyl-CoA + Decanoyl-CoA <=> CoA + 3-Oxododecanoyl-CoA in the cytosol_0. Decanoyl-CoA:acetyl-CoA C-acyltransferase (EC 2.3.1.16), encoded by FNEB7-bin-3.genome.CDS.5281 or FNEB7-bin-3.genome.CDS.4075 or FNEB7-bin-3.genome.CDS.4397 or FNEB7-bin-3.genome.CDS.6410 or FNEB7-bin-3.genome.CDS.5270.
- NAD + (S)-3-Hydroxydodecanoyl-CoA <=> NADH + H+ + 3-Oxododecanoyl-CoA in the cytosol_0. (S)-3-Hydroxydodecanoyl-CoA:NAD+ oxidoreductase (EC 1.1.1.211, 1.1.1.35), encoded by ((FNEB7-bin-3.genome.CDS.6409)) or ((FNEB7-bin-3.genome.CDS.6409)).
- NAD + (S)-3-Hydroxyacyl-CoA <=> NADH + H+ + 3-Oxoacyl-CoA in the cytosol_0. (3S)-3-Hydroxyacyl-CoA:NAD+ oxidoreductase (EC 1.1.1.-, 1.1.1.211, 1.1.1.35), encoded by FNEB7-bin-3.genome.CDS.6409.
- NAD + (S)-Hydroxyhexanoyl-CoA <=> NADH + H+ + 3-Oxohexanoyl-CoA in the cytosol_0. (S)-Hydroxyhexanoyl-CoA:NAD+ oxidoreductase (EC 1.1.1.211, 1.1.1.35), encoded by ((FNEB7-bin-3.genome.CDS.6409)) or ((FNEB7-bin-3.genome.CDS.6409)).
- Acetyl-CoA + Butyryl-CoA <=> CoA + 3-Oxohexanoyl-CoA in the cytosol_0. butanoyl CoA acetyl CoA C butanoyltransferase (EC 2.3.1.16, 2.3.1.9), encoded by ((FNEB7-bin-3.genome.CDS.4397 or FNEB7-bin-3.genome.CDS.4075 or FNEB7-bin-3.genome.CDS.5281 or FNEB7-bin-3.genome.CDS.5270 or FNEB7-bin-3.genome.CDS.6410)) or ((FNEB7-bin-3.genome.CDS.5281 or FNEB7-bin-3.genome.CDS.4397 or FNEB7-bin-3.genome.CDS.5270 or FNEB7-bin-3.genome.CDS.4875)).
- H2O + Palmitoyl-CoA <=> CoA + H+ + Palmitate in the cytosol_0. Palmitoyl-CoA hydrolase (EC 3.1.2.2, 3.1.2.22), encoded by FNEB7-bin-3.genome.CDS.4923.
- (S)-3-Hydroxytetradecanoyl-CoA <=> H2O + (2E)-Tetradecenoyl-CoA in the cytosol_0. (S)-3-Hydroxytetradecanoyl-CoA hydro-lyase (EC 4.2.1.17, 4.2.1.74), encoded by FNEB7-bin-3.genome.CDS.7332 or FNEB7-bin-3.genome.CDS.5149 or FNEB7-bin-3.genome.CDS.4264 or FNEB7-bin-3.genome.CDS.5864 or FNEB7-bin-3.genome.CDS.6689.

Genes: FNEB7-bin-3.genome.CDS.6409, FNEB7-bin-3.genome.CDS.6410, FNEB7-bin-3.genome.CDS.5270, FNEB7-bin-3.genome.CDS.5281, FNEB7-bin-3.genome.CDS.4075, FNEB7-bin-3.genome.CDS.4397, FNEB7-bin-3.genome.CDS.5864, FNEB7-bin-3.genome.CDS.6689, FNEB7-bin-3.genome.CDS.7332, FNEB7-bin-3.genome.CDS.4264, FNEB7-bin-3.genome.CDS.5149, FNEB7-bin-3.genome.CDS.4923, FNEB7-bin-3.genome.CDS.4875